Cardiolipin Biosynthesis CL(18:2(9Z,12Z)/18:1(9Z)/18:0/22:6(4Z,7Z,10Z,13Z,16Z,19Z)) (SMP0217440)

Organism: Homo sapiens
Category: Metabolic

Description:
Cardiolipin (CL) is an important component of the inner mitochondrial membrane where it constitutes about 20% of the total lipid composition. It is essential for the optimal function of numerous enzymes that are involved in mitochondrial energy metabolism (Wikipedia). Cardiolipin biosynthesis occurs mainly in the mitochondria, but there also exists an alternative synthesis route for CDP-diacylglycerol that takes place in the endoplasmic reticulum. This second route may supplement this pathway. All membrane-localized enzymes are coloured dark green in the image. First, dihydroxyacetone phosphate (or glycerone phosphate) from glycolysis is used by the cytosolic enzyme glycerol-3-phosphate dehydrogenase [NAD(+)] to synthesize sn-glycerol 3-phosphate. Second, the mitochondrial outer membrane enzyme glycerol-3-phosphate acyltransferase esterifies an acyl-group to the sn-1 position of sn-glycerol 3-phosphate to form 1-acyl-sn-glycerol 3-phosphate (lysophosphatidic acid or LPA). Third, the enzyme 1-acyl-sn-glycerol-3-phosphate acyltransferase converts LPA into phosphatidic acid (PA or 1,2-diacyl-sn-glycerol 3-phosphate) by esterifying an acyl-group to the sn-2 position of the glycerol backbone. PA is then transferred to the inner mitochondrial membrane to continue cardiolipin synthesis. Fourth, magnesium-dependent phosphatidate cytidylyltransferase catalyzes the conversion of PA into CDP-diacylglycerol. Fifth, CDP-diacylglycerol--glycerol-3-phosphate 3-phosphatidyltransferase synthesizes phosphatidylglycerophosphate (PGP). Sixth, phosphatidylglycerophosphatase and protein-tyrosine phosphatase dephosphorylates PGP to form phosphatidylglycerol (PG). Last, cardiolipin synthase catalyzes the synthesis of cardiolipin by transferring a phosphatidyl group from a second CDP-diacylglycerol to PG. It requires a divalent metal cation cofactor.

References:
PMID 16678169, PMID 21173190, PMID 22409430, PMID 18238778, PMID 16460752, PMID 24549054, PMID 7772607, PMID 14702039, PMID 17974005